Lactobacillus crispatus ST1 (Tjmoutinho/Lactobacillus): Sphingolipid metabolism
Organism: Lactobacillus crispatus ST1
4 reactions and 3 genes.
The model file names no subsystems; reactions are grouped by the subsystem or pathway that their identifiers have in BiGG, VMH, KEGG or MetaCyc, so a group may be only a fragment of its pathway.

1. beta-D-Galactosyl-1,4-beta-D-glucosylceramide galactohydrolase, EC 3.2.1.23
   H2O + LacCer <-> Galactose + Glucocerebroside  (cytosol)
   Genes: 748671_._3_._peg_._1387

2. beta-D-Galactosyl-1,4-beta-D-glucosylceramide galactohydrolase, EC 3.2.1.23
   H2O + LacCer <-> beta D-Galactose + Glucocerebroside  (cytosol)
   Genes: 748671_._3_._peg_._1387

3. Sphingomyelin cholinephosphohydrolase, EC 3.1.4.12
   H2O + Sphingomyelin <-> H+ + Ceramide + Phosphocholine  (cytosol)
   Genes: 748671_._3_._peg_._981

4. Acylneuraminyl hydrolase, EC 3.2.1.18
   Neu5Ac + Cerebroside <-> H2O + GM4  (cytosol)
   Genes: 748671_._3_._peg_._876

Genes: 748671_._3_._peg_._1387, 748671_._3_._peg_._981, 748671_._3_._peg_._876